Phenylalanine metabolism in Aeromicrobium massiliense JC14
Subsystem of 1033730.6 (emmamglass/ProbioticsAndWomensHealth), a genome-scale metabolic model of Aeromicrobium massiliense JC14. It holds 18 reactions and 40 genes.
The model file names no subsystems; reactions are grouped by the subsystem or pathway that their identifiers have in BiGG, VMH, KEGG or MetaCyc, so a group may be only a fragment of its pathway.
Gene identifiers with a prefix, such as huw:FPZ11_08220, appear to be sequence matches in KEGG and can belong to other species.

reaction | equation | compartment | EC | gene rule | PMID
rxn04598_c: trans-Cinnamate,NADH:oxygen oxidoreductase (2,3-hydroxylating) | (E)-Cinnamate + NADH + O2 + H+ => cis-3-(3-Carboxyethenyl)-3,5-cyclohexadiene-1,2-diol + NAD | cytosol | 1.14.12.19 | huw:FPZ11_08220 or aef:GEV26_08065 or tro:trd_A0838 | -
rxn32389_c: 2-phenylacetamide amidohydrolase | 2-Phenylacetamide + H2O + H+ <=> PACT + NH3 | cytosol | 3.5.1.4 | mvq:MYVA_1393 or paea:R70723_07540 or lagg:B0E33_10030 or aez:C3E78_16985 or vei:Veis_0353 or mao:MAP4_3284 | -
rxn30045_c: Phenylacetate-Coa Ligase | ATP + CoA + PACT => PPi + AMP + 2 H+ + Phenylacetyl-CoA | cytosol | 6.2.1.30 | dov:DSCO28_35770 or dwd:DSCW_47150 or dalk:DSCA_28400 or dba:Dbac_1405 | -
rxn16681_c: R09840 | Phenylacetyl-CoA + H2O => 2-phenylacetate + CoA + H+ | cytosol | 3.1.2.- | fsy:FsymDg_2907 | -
rxn16679_c: Phenylacetyl-Coa:Oxygen Oxidoreductase (1,2-Epoxidizing) | NADPH + O2 + H+ + Phenylacetyl-CoA => H2O + NADP + 2-(1,2-Epoxy-1,2-dihydrophenyl)acetyl-CoA | cytosol | 1.14.13.149 | pch:EY04_25445 or cgy:CGLY_12470 or npn:JI59_20045 | -
rxn04999_c: phenylacetyl-CoA:quinone oxidoreductase | 2 Chinone + H2O + Phenylacetyl-CoA <=> Phenylglyoxylyl-CoA + 2 Quinol | cytosol | 1.17.5.1 | azi:AzCIB_2846 | -
rxn05047_c: phenylglyoxylyl-CoA hydrolase | H2O + Phenylglyoxylyl-CoA => CoA + H+ + Benzoylformate | cytosol | 3.1.2.25 | azi:AzCIB_2846 | -
rxn38535_c: 3-oxo-5,6-dehydrosuberyl-CoA thiolase | (5Z)-7-carboxy-3-oxohept-5-enoyl-CoA + CoA <=> 5-Carboxy-2-pentenoyl-CoA + Acetyl-CoA | cytosol | 2.3.1.16 | rop:ROP_65640 or aef:GEV26_03575 or psuu:Psuf_001480 or aalg:AREALGSMS7_02917 | -
rxn00598_c: Succinyl-CoA:acetyl-CoA C-acyltransferase | Acetyl-CoA + Succinyl-CoA <=> 3-Oxoadipyl-CoA + CoA | cytosol | 2.3.1.-, 2.3.1.16, 2.3.1.174 | muz:H4N58_00595 | -
rxn37809_c: 3-Hydroxyadipyl-Coa Dehydrogenase | NAD + (3S)-3-Hydroxyadipyl-CoA <=> NADH + H+ + 3-Oxoadipyl-CoA | cytosol | 1.1.1.157, 1.1.1.35 | aer:AERYTH_01170 or aer:AERYTH_16690 or aef:GEV26_08925 or aez:C3E78_12385 | -
rxn37816_c: 2,3-Dehydroadipyl-Coa Hydratase | (3S)-3-Hydroxyadipyl-CoA <=> H2O + 5-Carboxy-2-pentenoyl-CoA | cytosol | 4.2.1.17 | aeb:C6I20_08675 or aer:AERYTH_16690 or dex:HWD60_13890 or aer:AERYTH_00375 or aez:C3E78_16300 or aer:AERYTH_00690 | -
rxn16678_c: 2-(1,2-Epoxy-1,2-Dihydrophenyl)Acetyl-Coa Isomerase | 2-Oxepin-2(3H)-ylideneacetyl-CoA => 2-(1,2-Epoxy-1,2-dihydrophenyl)acetyl-CoA | cytosol | 5.3.3.18 | rop:ROP_65640 or aef:GEV26_03575 or psuu:Psuf_001480 or aalg:AREALGSMS7_02917 | -
rxn19157_c: Aminephen-Rxn.P | Phenethylamine + H2O + O2 => alpha-Tolualdehyde + NH3 + H2O2 | cytosol | 1.4.3.21, 1.4.3.4, 1.4.3.6 | muz:H4N58_05375 | -
rxn38254_c: Phenylalanine Transaminase | L-Glutamate + Phenylpyruvate <=> 2-Oxoglutarate + L-Phenylalanine | cytosol | 2.6.1.1, 2.6.1.5, 2.6.1.57 | mdv:C5Q96_00430 or aef:GEV26_17010 or aez:C3E78_07260 | -
rxn33688_c: Caffeoyl-CoA O-methyltransferase | Caffeoyl-CoA + S-Adenosyl-L-methionine <=> Feruloyl-CoA + S-Adenosyl-homocysteine + H+ | cytosol | 2.1.1.104 | mhd:Marky_1547 | -
rxn38314_c: Phenylpyruvate Dioxygenase | O2 + Phenylpyruvate => 2-Hydroxyphenylacetate + CO2 | cytosol | 1.13.11.27 | muz:H4N58_14715 or psim:KR76_25000 | -
rxn01610_c: Phenylpropanoate:NAD+ delta2-oxidoreductase | NADH + H+ + (E)-Cinnamate <=> Phenylpropanoate + NAD | cytosol | 1.3.1.31 | eav:EH197_02365 | -
rxn04597_c: 3-phenylpropanoate,NADH:oxygen oxidoreductase (2,3-hydroxylating) | Phenylpropanoate + NADH + O2 + H+ => cis-3-(3-carboxyethyl)-3,5-cyclohexadiene-1,2-diol + NAD | cytosol | 1.14.12.19 | huw:FPZ11_08220 or aef:GEV26_08065 or tro:trd_A0838 | -

Genes: huw:FPZ11_08220, aef:GEV26_08065, tro:trd_A0838, mvq:MYVA_1393, paea:R70723_07540, lagg:B0E33_10030, aez:C3E78_16985, vei:Veis_0353, mao:MAP4_3284, rop:ROP_65640, aef:GEV26_03575, psuu:Psuf_001480, aalg:AREALGSMS7_02917, muz:H4N58_05375, mdv:C5Q96_00430, aef:GEV26_17010, aez:C3E78_07260, aeb:C6I20_08675, aer:AERYTH_16690, dex:HWD60_13890, aer:AERYTH_00375, aez:C3E78_16300, aer:AERYTH_00690, aer:AERYTH_01170, aef:GEV26_08925, aez:C3E78_12385, fsy:FsymDg_2907, mhd:Marky_1547, pch:EY04_25445, cgy:CGLY_12470, npn:JI59_20045, dov:DSCO28_35770, dwd:DSCW_47150, dalk:DSCA_28400, dba:Dbac_1405, azi:AzCIB_2846, muz:H4N58_14715, psim:KR76_25000, eav:EH197_02365, muz:H4N58_00595